# De Novo Triacylglycerol Biosynthesis TG(24:0/18:2(9Z,12Z)/24:0) (SMP0170203)

Organism: Rattus norvegicus
Category: Metabolite Pathway / Metabolic
Propagated by homology from SMP0020387

## Description
A triglyceride (TG, triacylglycerol, TAG, or triacylglyceride) is an ester derived from glycerol and three fatty acids. Triglycerides are the main constituents of body fat in humans and other animals, as well as vegetable fat. They are also present in the blood to enable the bidirectional transference of adipose fat and blood glucose from the liver, and are a major component of human skin oils. (Wikipedia) De novo biosynthesis of triglycerides is also known as the phosphatidic acid pathway, and it is mainly associated with the liver and adipose tissue. All membrane-localized enzymes are coloured dark green in the image. First, dihydroxyacetone phosphate (or glycerone phosphate) from glycolysis is used by the cytosolic enzyme glycerol-3-phosphate dehydrogenase [NAD(+)] to synthesize sn-glycerol 3-phosphate. Second, the mitochondrial outer membrane enzyme glycerol-3-phosphate acyltransferase esterifies an acyl-group to the sn-1 position of sn-glycerol 3-phosphate to form 1-acyl-sn-glycerol 3-phosphate (lysophosphatidic acid or LPA). The next three steps are localized to the endoplasmic reticulum membrane. The enzyme 1-acyl-sn-glycerol-3-phosphate acyltransferase converts LPA into phosphatidic acid (1,2-diacyl-sn-glycerol 3-phosphate) by esterifying an acyl-group to the sn-2 position of the glycerol backbone. Next, magnesium-dependent phosphatidate phosphatase catalyzes the conversion of phosphatidic acid into diacylglycerol. Last, the enzyme diacylglycerol O-acyltransferase synthesizes triacylglycerol from diacylglycerol and a fatty acyl-CoA.

## Reactions among these elements
1. Dihydroxyacetone phosphate + NADH => Glycerol 3-phosphate + NAD; catalyst: Glycerol-3-phosphate dehydrogenase [NAD(+)], cytoplasmic
2. Tetracosanoyl-CoA   + Glycerol 3-phosphate => Coenzyme A + LysoPA(24:0/0:0); catalyst: Glycerol-3-phosphate acyltransferase (Gpat2)
3. LysoPA(24:0/0:0) + Linoleoyl-CoA => Coenzyme A + PA(24:0/18:2(9Z,12Z)); catalyst: 1-Acyl-sn-glycerol-3-phosphate acyltransferase
4. PA(24:0/18:2(9Z,12Z)) + Water => DG(24:0/18:2(9Z,12Z)/0:0) + Phosphate; catalyst: Phosphatidate phosphatase
5. DG(24:0/18:2(9Z,12Z)/0:0) + Tetracosanoyl-CoA   => TG(24:0/18:2(9Z,12Z)/24:0) + Coenzyme A; catalyst: Diacylglycerol O-acyltransferase

## Proteins
Glycerol-3-phosphate dehydrogenase [NAD(+)], cytoplasmic (Gpd1, Q5I0F4)

## Metabolites
Coenzyme A; DG(24:0/18:2(9Z,12Z)/0:0); Dihydroxyacetone phosphate; Glycerol 3-phosphate; Hydrogen Ion; Linoleoyl-CoA; LysoPA(24:0/0:0); NAD; NADH; PA(24:0/18:2(9Z,12Z)); Phosphate; Tetracosanoyl-CoA  ; TG(24:0/18:2(9Z,12Z)/24:0); Water

## References
PMID 15057822, PMID 22673903